Cardiolipin Biosynthesis CL(8:0/i-16:0/i-19:0/i-20:0) (SMP0438439)

Organism: Homo sapiens
Category: Metabolite Pathway / Metabolic

Summary:
Cardiolipin (CL) is an important component of the inner mitochondrial membrane where it constitutes about 20% of the total lipid composition. It is essential for the optimal function of numerous enzymes that are involved in mitochondrial energy metabolism (Wikipedia). Cardiolipin biosynthesis occurs mainly in the mitochondria, but there also exists an alternative synthesis route for CDP-diacylglycerol that takes place in the endoplasmic reticulum. This second route may supplement this pathway. All membrane-localized enzymes are coloured dark green in the image. First, dihydroxyacetone phosphate (or glycerone phosphate) from glycolysis is used by the cytosolic enzyme glycerol-3-phosphate dehydrogenase [NAD(+)] to synthesize sn-glycerol 3-phosphate. Second, the mitochondrial outer membrane enzyme glycerol-3-phosphate acyltransferase esterifies an acyl-group to the sn-1 position of sn-glycerol 3-phosphate to form 1-acyl-sn-glycerol 3-phosphate (lysophosphatidic acid or LPA). Third, the enzyme 1-acyl-sn-glycerol-3-phosphate acyltransferase converts LPA into phosphatidic acid (PA or 1,2-diacyl-sn-glycerol 3-phosphate) by esterifying an acyl-group to the sn-2 position of the glycerol backbone. PA is then transferred to the inner mitochondrial membrane to continue cardiolipin synthesis. Fourth, magnesium-dependent phosphatidate cytidylyltransferase catalyzes the conversion of PA into CDP-diacylglycerol. Fifth, CDP-diacylglycerol--glycerol-3-phosphate 3-phosphatidyltransferase synthesizes phosphatidylglycerophosphate (PGP). Sixth, phosphatidylglycerophosphatase and protein-tyrosine phosphatase dephosphorylates PGP to form phosphatidylglycerol (PG). Last, cardiolipin synthase catalyzes the synthesis of cardiolipin by transferring a phosphatidyl group from a second CDP-diacylglycerol to PG. It requires a divalent metal cation cofactor.

References:
PMID 16678169, PMID 21173190, PMID 22409430, PMID 18238778, PMID 24549054, PMID 7772607, PMID 14702039, PMID 17974005